# Biosynthesis of secondary metabolites - Brochothrix thermosphacta (part 1 of 2)
KEGG pathway bths01110
Organism: Brochothrix thermosphacta (Prokaryotes > Bacteria > Bacilli > Brochothrix)
Derived from the reference map by orthology, which does not show that the pathway is active here.
Class: Pathway map

[Valine/isoleucine biosynthesis, pyruvate => valine / 2-oxobutanoate => isoleucine (module M00019, complete in this genome)]
1) Pyruvate <=> (S)-2-Acetolactate. (S)-2-Acetolactate + CO2 <=> 2 Pyruvate (R00226, EC 2.2.1.6). Catalysed by acetolactate synthase I/II/III large subunit: ilvB (CNY62_02115), CNY62_05720, CNY62_11360; acetolactate synthase I/III small subunit: ilvN (CNY62_02110).
2) (S)-2-Acetolactate <=> 3-Hydroxy-3-methyl-2-oxobutanoic acid (R05071, EC 1.1.1.86). Catalysed by ketol-acid reductoisomerase: CNY62_02105.
3) 3-Hydroxy-3-methyl-2-oxobutanoic acid <=> (R)-2,3-Dihydroxy-3-methylbutanoate. (R)-2,3-Dihydroxy-3-methylbutanoate + NADP+ <=> 3-Hydroxy-3-methyl-2-oxobutanoic acid + NADPH + H+ (R04440, EC 1.1.1.86). Catalysed by ketol-acid reductoisomerase: CNY62_02105.
Alternative to steps 2-3: (S)-2-Acetolactate => (R)-2,3-Dihydroxy-3-methylbutanoate. (R)-2,3-Dihydroxy-3-methylbutanoate + NADP+ <=> (S)-2-Acetolactate + NADPH + H+ (R04439, EC 1.1.1.86). Catalysed by ketol-acid reductoisomerase: CNY62_02105.
4) (R)-2,3-Dihydroxy-3-methylbutanoate <=> 3-Methyl-2-oxobutanoic acid. (R)-2,3-Dihydroxy-3-methylbutanoate <=> 3-Methyl-2-oxobutanoic acid + H2O (R04441, EC 4.2.1.9). Catalysed by dihydroxy-acid dehydratase: ilvD (CNY62_02120).
5) 3-Methyl-2-oxobutanoic acid <=> L-Valine. L-Valine + 2-Oxoglutarate <=> 3-Methyl-2-oxobutanoic acid + L-Glutamate (R01214, EC 2.6.1.42). Catalysed by branched-chain amino acid aminotransferase: CNY62_10825.
6) New starting compound: 2-Oxobutanoate <=> (S)-2-Aceto-2-hydroxybutanoate. Pyruvate + 2-Oxobutanoate <=> (S)-2-Aceto-2-hydroxybutanoate + CO2 (R08648, EC 2.2.1.6). Catalysed by acetolactate synthase I/II/III large subunit: ilvB, CNY62_05720, CNY62_11360; acetolactate synthase I/III small subunit: ilvN.
7) (S)-2-Aceto-2-hydroxybutanoate <=> (R)-3-Hydroxy-3-methyl-2-oxopentanoate (R05069, EC 1.1.1.86). Catalysed by ketol-acid reductoisomerase: CNY62_02105.
8) (R)-3-Hydroxy-3-methyl-2-oxopentanoate <=> (R)-2,3-Dihydroxy-3-methylpentanoate. (R)-2,3-Dihydroxy-3-methylpentanoate + NADP+ <=> (R)-3-Hydroxy-3-methyl-2-oxopentanoate + NADPH + H+ (R05068, EC 1.1.1.86). Catalysed by ketol-acid reductoisomerase: CNY62_02105.
9) (R)-2,3-Dihydroxy-3-methylpentanoate <=> (S)-3-Methyl-2-oxopentanoic acid. (R)-2,3-Dihydroxy-3-methylpentanoate <=> (S)-3-Methyl-2-oxopentanoic acid + H2O (R05070, EC 4.2.1.9). Catalysed by dihydroxy-acid dehydratase: ilvD.
10) (S)-3-Methyl-2-oxopentanoic acid <=> L-Isoleucine. L-Isoleucine + 2-Oxoglutarate <=> (S)-3-Methyl-2-oxopentanoic acid + L-Glutamate (R02199, EC 2.6.1.42). Catalysed by branched-chain amino acid aminotransferase: CNY62_10825.

[Histidine biosynthesis, PRPP => histidine (module M00026, complete in this genome)]
1) 5-Phospho-alpha-D-ribose 1-diphosphate <=> 1-(5-Phospho-D-ribosyl)-ATP. 1-(5-Phospho-D-ribosyl)-ATP + Diphosphate <=> ATP + 5-Phospho-alpha-D-ribose 1-diphosphate (R01071, EC 2.4.2.17). Catalysed by ATP phosphoribosyltransferase: CNY62_00110; ATP phosphoribosyltransferase regulatory subunit: hisZ (CNY62_00115).
2) 1-(5-Phospho-D-ribosyl)-ATP <=> Phosphoribosyl-AMP. 1-(5-Phospho-D-ribosyl)-ATP + H2O <=> Phosphoribosyl-AMP + Diphosphate (R04035, EC 3.6.1.31). Catalysed by phosphoribosyl-ATP pyrophosphohydrolase: hisE (CNY62_00075).
3) Phosphoribosyl-AMP <=> 5-(5-Phospho-D-ribosylaminoformimino)-1-(5-phosphoribosyl)-imidazole-4-carboxamide. Phosphoribosyl-AMP + H2O <=> 5-(5-Phospho-D-ribosylaminoformimino)-1-(5-phosphoribosyl)-imidazole-4-carboxamide (R04037, EC 3.5.4.19). Catalysed by phosphoribosyl-AMP cyclohydrolase: CNY62_00080.
4) 5-(5-Phospho-D-ribosylaminoformimino)-1-(5-phosphoribosyl)-imidazole-4-carboxamide <=> N-(5'-Phospho-D-1'-ribulosylformimino)-5-amino-1-(5''-phospho-D-ribosyl)-4-imidazolecarboxamide (R04640, EC 5.3.1.16). Catalysed by phosphoribosylformimino-5-aminoimidazole carboxamide ribotide isomerase: hisA (CNY62_00090).
5) N-(5'-Phospho-D-1'-ribulosylformimino)-5-amino-1-(5''-phospho-D-ribosyl)-4-imidazolecarboxamide <=> D-erythro-1-(Imidazol-4-yl)glycerol 3-phosphate. N-(5'-Phospho-D-1'-ribulosylformimino)-5-amino-1-(5''-phospho-D-ribosyl)-4-imidazolecarboxamide + L-Glutamine <=> D-erythro-1-(Imidazol-4-yl)glycerol 3-phosphate + 1-(5'-Phosphoribosyl)-5-amino-4-imidazolecarboxamide + L-Glutamate (R04558, EC 4.3.2.10). Catalysed by imidazole glycerol-phosphate synthase subunit HisF: CNY62_00085; imidazole glycerol-phosphate synthase subunit HisH: hisH (CNY62_00095).
6) D-erythro-1-(Imidazol-4-yl)glycerol 3-phosphate <=> 3-(Imidazol-4-yl)-2-oxopropyl phosphate. D-erythro-1-(Imidazol-4-yl)glycerol 3-phosphate <=> 3-(Imidazol-4-yl)-2-oxopropyl phosphate + H2O (R03457, EC 4.2.1.19). Catalysed by imidazoleglycerol-phosphate dehydratase: CNY62_00100.
7) 3-(Imidazol-4-yl)-2-oxopropyl phosphate <=> L-Histidinol phosphate. L-Histidinol phosphate + 2-Oxoglutarate <=> 3-(Imidazol-4-yl)-2-oxopropyl phosphate + L-Glutamate (R03243, EC 2.6.1.9). Catalysed by histidinol-phosphate aminotransferase: CNY62_00070.
8) L-Histidinol phosphate <=> L-Histidinol. L-Histidinol phosphate + H2O <=> L-Histidinol + Orthophosphate (R03013, EC 3.1.3.15). Catalysed by histidinol-phosphatase (PHP family): CNY62_04735, CNY62_10900.
9) L-Histidinol <=> L-Histidinal. L-Histidinol + NAD+ <=> L-Histidinal + NADH + H+ (R03012, EC 1.1.1.23). Catalysed by histidinol dehydrogenase: hisD (CNY62_00105).
10) L-Histidinal <=> L-Histidine. L-Histidinal + H2O + NAD+ <=> L-Histidine + NADH + H+ (R01163, EC 1.1.1.23). Catalysed by histidinol dehydrogenase: hisD.

[Riboflavin biosynthesis, plants and bacteria, GTP => riboflavin/FMN/FAD (module M00125, complete in this genome)]
1) GTP <=> 2,5-Diamino-6-(5-phospho-D-ribosylamino)pyrimidin-4(3H)-one. GTP + 4 H2O <=> Formate + 2,5-Diamino-6-(5-phospho-D-ribosylamino)pyrimidin-4(3H)-one + 2 Orthophosphate (R00425, EC 3.5.4.25). Catalysed by 3,4-dihydroxy 2-butanone 4-phosphate synthase / GTP cyclohydrolase II: CNY62_05240.
2) 2,5-Diamino-6-(5-phospho-D-ribosylamino)pyrimidin-4(3H)-one <=> 5-Amino-6-(5'-phosphoribosylamino)uracil. 2,5-Diamino-6-(5-phospho-D-ribosylamino)pyrimidin-4(3H)-one + H2O <=> 5-Amino-6-(5'-phosphoribosylamino)uracil + Ammonia (R03459, EC 3.5.4.26). Catalysed by diaminohydroxyphosphoribosylaminopyrimidine deaminase / 5-amino-6-(5-phosphoribosylamino)uracil reductase: ribD (CNY62_05250).
3) 5-Amino-6-(5'-phosphoribosylamino)uracil <=> 5-Amino-6-(5'-phospho-D-ribitylamino)uracil. 5-Amino-6-(5'-phospho-D-ribitylamino)uracil + NADP+ <=> 5-Amino-6-(5'-phosphoribosylamino)uracil + NADPH + H+ (R03458, EC 1.1.1.193). Catalysed by diaminohydroxyphosphoribosylaminopyrimidine deaminase / 5-amino-6-(5-phosphoribosylamino)uracil reductase: ribD.
4) 5-Amino-6-(5'-phospho-D-ribitylamino)uracil <=> 5-Amino-6-(1-D-ribitylamino)uracil. 5-Amino-6-(5'-phospho-D-ribitylamino)uracil + H2O <=> 5-Amino-6-(1-D-ribitylamino)uracil + Orthophosphate (R07280, EC 3.1.3.104). Catalysed by FMN hydrolase / 5-amino-6-(5-phospho-D-ribitylamino)uracil phosphatase: CNY62_08055; 5-amino-6-(5-phospho-D-ribitylamino)uracil phosphatase: CNY62_03245.
5) New starting compound: D-Ribulose 5-phosphate <=> L-3,4-Dihydroxybutan-2-one 4-phosphate. D-Ribulose 5-phosphate <=> L-3,4-Dihydroxybutan-2-one 4-phosphate + Formate (R07281, EC 4.1.99.12). Catalysed by 3,4-dihydroxy 2-butanone 4-phosphate synthase / GTP cyclohydrolase II: CNY62_05240.
6) 5-Amino-6-(1-D-ribitylamino)uracil + L-3,4-Dihydroxybutan-2-one 4-phosphate <=> 6,7-Dimethyl-8-(D-ribityl)lumazine. 5-Amino-6-(1-D-ribitylamino)uracil + L-3,4-Dihydroxybutan-2-one 4-phosphate <=> 6,7-Dimethyl-8-(D-ribityl)lumazine + 2 H2O + Orthophosphate (R04457, EC 2.5.1.78). Catalysed by 6,7-dimethyl-8-ribityllumazine synthase: CNY62_05235.
7) 6,7-Dimethyl-8-(D-ribityl)lumazine <=> Riboflavin. 2 6,7-Dimethyl-8-(D-ribityl)lumazine <=> Riboflavin + 5-Amino-6-(1-D-ribitylamino)uracil (R00066, EC 2.5.1.9). Catalysed by riboflavin synthase: CNY62_05245.
8) Riboflavin <=> FMN. ATP + Riboflavin <=> ADP + FMN (R00549, EC 2.7.1.26). Catalysed by riboflavin kinase / FMN adenylyltransferase: CNY62_12475.
9) FMN <=> FAD. ATP + FMN <=> Diphosphate + FAD (R00161, EC 2.7.7.2). Catalysed by riboflavin kinase / FMN adenylyltransferase: CNY62_12475.

[Menaquinone biosynthesis, chorismate (+ polyprenyl-PP) => menaquinol (module M00116, complete in this genome)]
1) Chorismate <=> Isochorismate (R01717, EC 5.4.4.2). Catalysed by menaquinone-specific isochorismate synthase: CNY62_10545.
2) Isochorismate <=> 2-Succinyl-5-enolpyruvyl-6-hydroxy-3-cyclohexene-1-carboxylate. Isochorismate + 2-Oxoglutarate <=> 2-Succinyl-5-enolpyruvyl-6-hydroxy-3-cyclohexene-1-carboxylate + CO2 (R08165, EC 2.2.1.9). Catalysed by 2-succinyl-5-enolpyruvyl-6-hydroxy-3-cyclohexene-1-carboxylate synthase: CNY62_10550.
3) 2-Succinyl-5-enolpyruvyl-6-hydroxy-3-cyclohexene-1-carboxylate <=> (1R,6R)-6-Hydroxy-2-succinylcyclohexa-2,4-diene-1-carboxylate. 2-Succinyl-5-enolpyruvyl-6-hydroxy-3-cyclohexene-1-carboxylate <=> (1R,6R)-6-Hydroxy-2-succinylcyclohexa-2,4-diene-1-carboxylate + Pyruvate (R08166, EC 4.2.99.20). Catalysed by 2-succinyl-6-hydroxy-2,4-cyclohexadiene-1-carboxylate synthase: menH (CNY62_10555).
4) (1R,6R)-6-Hydroxy-2-succinylcyclohexa-2,4-diene-1-carboxylate <=> 2-Succinylbenzoate. 2-Succinylbenzoate + H2O <=> (1R,6R)-6-Hydroxy-2-succinylcyclohexa-2,4-diene-1-carboxylate (R04031, EC 4.2.1.113). Catalysed by o-succinylbenzoate synthase: menC (CNY62_06945).
5) 2-Succinylbenzoate <=> 2-Succinylbenzoyl-CoA. ATP + 2-Succinylbenzoate + CoA <=> AMP + Diphosphate + 2-Succinylbenzoyl-CoA (R04030, EC 6.2.1.26). Catalysed by o-succinylbenzoate---CoA ligase: menE (CNY62_10565).
6) 2-Succinylbenzoyl-CoA <=> 1,4-Dihydroxy-2-naphthoyl-CoA. 2-Succinylbenzoyl-CoA <=> 1,4-Dihydroxy-2-naphthoyl-CoA + H2O (R07263, EC 4.1.3.36). Catalysed by naphthoate synthase: CNY62_10560.
7) 1,4-Dihydroxy-2-naphthoyl-CoA <=> 1,4-Dihydroxy-2-naphthoate. 1,4-Dihydroxy-2-naphthoyl-CoA + H2O <=> 1,4-Dihydroxy-2-naphthoate + CoA (R07262, EC 3.1.2.28). Catalysed by 1,4-dihydroxy-2-naphthoyl-CoA hydrolase: CNY62_08680.
8) 1,4-Dihydroxy-2-naphthoate + all-trans-Polyprenyl diphosphate <=> Demethylmenaquinol. all-trans-Polyprenyl diphosphate + 1,4-Dihydroxy-2-naphthoate <=> Demethylmenaquinol + Diphosphate + CO2 (R10757, EC 2.5.1.74). Catalysed by 1,4-dihydroxy-2-naphthoate polyprenyltransferase: CNY62_10540.
9) Demethylmenaquinol <=> Menaquinol. Demethylmenaquinol + S-Adenosyl-L-methionine <=> Menaquinol + S-Adenosyl-L-homocysteine (R09736, EC 2.1.1.163). Catalysed by demethylmenaquinone methyltransferase / 2-methoxy-6-polyprenyl-1,4-benzoquinol methylase: CNY62_09830.

[Shikimate pathway, phosphoenolpyruvate + erythrose-4P => chorismate (module M00022, complete in this genome)]
1) Phosphoenolpyruvate + D-Erythrose 4-phosphate <=> 2-Dehydro-3-deoxy-D-arabino-heptonate 7-phosphate. Phosphoenolpyruvate + D-Erythrose 4-phosphate + H2O <=> 2-Dehydro-3-deoxy-D-arabino-heptonate 7-phosphate + Orthophosphate (R01826, EC 2.5.1.54). Catalysed by 3-deoxy-7-phosphoheptulonate synthase / chorismate mutase: CNY62_10240.
2) 2-Dehydro-3-deoxy-D-arabino-heptonate 7-phosphate <=> 3-Dehydroquinate. 2-Dehydro-3-deoxy-D-arabino-heptonate 7-phosphate <=> 3-Dehydroquinate + Orthophosphate (R03083, EC 4.2.3.4). Catalysed by 3-dehydroquinate synthase: CNY62_09855.
3) 3-Dehydroquinate <=> 3-Dehydroshikimate. 3-Dehydroquinate <=> 3-Dehydroshikimate + H2O (R03084, EC 4.2.1.10). Catalysed by 3-dehydroquinate dehydratase I: aroD (CNY62_07435).
4) 3-Dehydroshikimate <=> Shikimate. Shikimate + NADP+ <=> 3-Dehydroshikimate + NADPH + H+ (R02413, EC 1.1.1.25). Catalysed by shikimate dehydrogenase: aroE (CNY62_10070).
5) Shikimate <=> Shikimate 3-phosphate. ATP + Shikimate <=> ADP + Shikimate 3-phosphate (R02412, EC 2.7.1.71). Catalysed by shikimate kinase: CNY62_03045.
6) Shikimate 3-phosphate <=> 5-O-(1-Carboxyvinyl)-3-phosphoshikimate. Phosphoenolpyruvate + Shikimate 3-phosphate <=> Orthophosphate + 5-O-(1-Carboxyvinyl)-3-phosphoshikimate (R03460, EC 2.5.1.19). Catalysed by 3-phosphoshikimate 1-carboxyvinyltransferase: aroA (CNY62_09870).
7) 5-O-(1-Carboxyvinyl)-3-phosphoshikimate <=> Chorismate. 5-O-(1-Carboxyvinyl)-3-phosphoshikimate <=> Chorismate + Orthophosphate (R01714, EC 4.2.3.5). Catalysed by chorismate synthase: CNY62_09850.

[Tryptophan biosynthesis, chorismate => tryptophan (module M00023, complete in this genome)]
1) Chorismate <=> Anthranilate. Chorismate + Ammonia <=> Anthranilate + Pyruvate + H2O (R00985, EC 4.1.3.27). Catalysed by anthranilate synthase component I: trpE (CNY62_01195); anthranilate synthase/phosphoribosyltransferase: trpD (CNY62_01190). Alternatively: Chorismate + L-Glutamine <=> Anthranilate + Pyruvate + L-Glutamate (R00986, EC 4.1.3.27). Catalysed by anthranilate synthase component I: trpE; anthranilate synthase/phosphoribosyltransferase: trpD.
2) Anthranilate <=> N-(5-Phospho-D-ribosyl)anthranilate. N-(5-Phospho-D-ribosyl)anthranilate + Diphosphate <=> Anthranilate + 5-Phospho-alpha-D-ribose 1-diphosphate (R01073, EC 2.4.2.18). Catalysed by anthranilate synthase/phosphoribosyltransferase: trpD.
3) N-(5-Phospho-D-ribosyl)anthranilate <=> 1-(2-Carboxyphenylamino)-1-deoxy-D-ribulose 5-phosphate (R03509, EC 5.3.1.24). Catalysed by phosphoribosylanthranilate isomerase: CNY62_01180.
4) 1-(2-Carboxyphenylamino)-1-deoxy-D-ribulose 5-phosphate <=> Indoleglycerol phosphate. 1-(2-Carboxyphenylamino)-1-deoxy-D-ribulose 5-phosphate <=> Indoleglycerol phosphate + CO2 + H2O (R03508, EC 4.1.1.48). Catalysed by indole-3-glycerol phosphate synthase: CNY62_01185.
5) Indoleglycerol phosphate <=> L-Tryptophan. L-Serine + Indoleglycerol phosphate <=> L-Tryptophan + D-Glyceraldehyde 3-phosphate + H2O (R02722, EC 4.2.1.20). Catalysed by tryptophan synthase alpha chain: CNY62_01170; tryptophan synthase beta chain: trpB (CNY62_01175).

[Threonine biosynthesis, aspartate => homoserine => threonine (module M00018, complete in this genome)]
1) L-Aspartate <=> 4-Phospho-L-aspartate. ATP + L-Aspartate <=> ADP + 4-Phospho-L-aspartate (R00480, EC 2.7.2.4). Catalysed by aspartate kinase: CNY62_02760, CNY62_12435.
2) 4-Phospho-L-aspartate <=> L-Aspartate 4-semialdehyde. L-Aspartate 4-semialdehyde + Orthophosphate + NADP+ <=> 4-Phospho-L-aspartate + NADPH + H+ (R02291, EC 1.2.1.11). Catalysed by aspartate-semialdehyde dehydrogenase: CNY62_12440.
3) L-Aspartate 4-semialdehyde <=> L-Homoserine. L-Homoserine + NAD+ <=> L-Aspartate 4-semialdehyde + NADH + H+ (R01773, EC 1.1.1.3). Catalysed by homoserine dehydrogenase: CNY62_10130. Alternatively: L-Homoserine + NADP+ <=> L-Aspartate 4-semialdehyde + NADPH + H+ (R01775, EC 1.1.1.3). Catalysed by homoserine dehydrogenase: CNY62_10130.
4) L-Homoserine <=> O-Phospho-L-homoserine. ATP + L-Homoserine <=> ADP + O-Phospho-L-homoserine (R01771, EC 2.7.1.39). Catalysed by homoserine kinase: CNY62_10120.
5) O-Phospho-L-homoserine <=> L-Threonine. O-Phospho-L-homoserine + H2O <=> L-Threonine + Orthophosphate (R01466, EC 4.2.3.1). Catalysed by threonine synthase: CNY62_10125.

[Leucine biosynthesis, 2-oxoisovalerate => 2-oxoisocaproate (module M00432, complete in this genome)]
1) 3-Methyl-2-oxobutanoic acid + Acetyl-CoA <=> alpha-Isopropylmalate. alpha-Isopropylmalate + CoA <=> Acetyl-CoA + 3-Methyl-2-oxobutanoic acid + H2O (R01213, EC 2.3.3.13). Catalysed by 2-isopropylmalate synthase: CNY62_02100.
2) alpha-Isopropylmalate <=> (2R,3S)-3-Isopropylmalate. alpha-Isopropylmalate <=> 2-Isopropylmaleate + H2O (R03968, EC 4.2.1.33). Catalysed by 3-isopropylmalate/(R)-2-methylmalate dehydratase large subunit: leuC (CNY62_02090); 3-isopropylmalate/(R)-2-methylmalate dehydratase small subunit: leuD (CNY62_02085). Then: (2R,3S)-3-Isopropylmalate <=> 2-Isopropylmaleate + H2O (R04001, EC 4.2.1.33). Catalysed by 3-isopropylmalate/(R)-2-methylmalate dehydratase large subunit: leuC; 3-isopropylmalate/(R)-2-methylmalate dehydratase small subunit: leuD.
3) (2R,3S)-3-Isopropylmalate => 4-Methyl-2-oxopentanoate. (2R,3S)-3-Isopropylmalate + NAD+ <=> (2S)-2-Isopropyl-3-oxosuccinate + NADH + H+ (R04426, EC 1.1.1.85). Catalysed by 3-isopropylmalate dehydrogenase: leuB (CNY62_02095). Then: 4-Methyl-2-oxopentanoate + CO2 <=> (2S)-2-Isopropyl-3-oxosuccinate (R01652). Non-enzymatic.

[C10-C20 isoprenoid biosynthesis, bacteria (module M00364, complete in this genome)]
1) Dimethylallyl diphosphate + Isopentenyl diphosphate <=> Geranyl diphosphate. Dimethylallyl diphosphate + Isopentenyl diphosphate <=> Diphosphate + Geranyl diphosphate (R01658, EC 2.5.1.1). Catalysed by geranylgeranyl diphosphate synthase, type II: CNY62_09560.
2) Geranyl diphosphate + Isopentenyl diphosphate <=> trans,trans-Farnesyl diphosphate. Geranyl diphosphate + Isopentenyl diphosphate <=> Diphosphate + trans,trans-Farnesyl diphosphate (R02003, EC 2.5.1.10). Catalysed by geranylgeranyl diphosphate synthase, type II: CNY62_09560.
3) trans,trans-Farnesyl diphosphate + Isopentenyl diphosphate <=> Geranylgeranyl diphosphate. trans,trans-Farnesyl diphosphate + Isopentenyl diphosphate <=> Diphosphate + Geranylgeranyl diphosphate (R02061, EC 2.5.1.29). Catalysed by geranylgeranyl diphosphate synthase, type II: CNY62_09560.

[Cysteine biosynthesis, serine => cysteine (module M00021, complete in this genome)]
1) L-Serine <=> O-Acetyl-L-serine. L-Serine + Acetyl-CoA <=> O-Acetyl-L-serine + CoA (R00586, EC 2.3.1.30). Catalysed by serine O-acetyltransferase: cysE (CNY62_06360).
2) O-Acetyl-L-serine + Hydrogen sulfide <=> L-Cysteine. O-Acetyl-L-serine + Hydrogen sulfide <=> L-Cysteine + Acetate (R00897, EC 2.5.1.47). Catalysed by cysteine synthase: cysK (CNY62_06235).

[Heme biosynthesis, plants and bacteria, glutamate => heme (module M00121, partly present)]
1) L-Glutamate <=> L-Glutamyl-tRNA(Glu). Reaction R05578. No gene is listed for this step.
2) L-Glutamyl-tRNA(Glu) <=> (S)-4-Amino-5-oxopentanoate. L-Glutamyl-tRNA(Glu) + NADPH + H+ <=> (S)-4-Amino-5-oxopentanoate + tRNA(Glu) + NADP+ (R04109, EC 1.2.1.70). Catalysed by glutamyl-tRNA reductase: CNY62_12780.
3) (S)-4-Amino-5-oxopentanoate <=> 5-Aminolevulinate. 5-Aminolevulinate <=> (S)-4-Amino-5-oxopentanoate (R02272, EC 5.4.3.8). Catalysed by glutamate-1-semialdehyde 2,1-aminomutase: hemL (CNY62_01300).
4) 5-Aminolevulinate <=> Porphobilinogen. 2 5-Aminolevulinate <=> Porphobilinogen + 2 H2O (R00036, EC 4.2.1.24). Catalysed by porphobilinogen synthase: CNY62_12770.
5) Porphobilinogen <=> Hydroxymethylbilane. 4 Porphobilinogen + H2O <=> Hydroxymethylbilane + 4 Ammonia (R00084, EC 2.5.1.61). Catalysed by hydroxymethylbilane synthase: CNY62_12775.
6) Hydroxymethylbilane <=> Uroporphyrinogen III. Hydroxymethylbilane <=> Uroporphyrinogen III + H2O (R03165, EC 4.2.1.75). Catalysed by uroporphyrinogen-III synthase: CNY62_12765.
7) Uroporphyrinogen III <=> Coproporphyrinogen III. Uroporphyrinogen III <=> Coproporphyrinogen III + 4 CO2 (R03197, EC 4.1.1.37). Catalysed by uroporphyrinogen decarboxylase: CNY62_12785.
8) Coproporphyrinogen III <=> Protoporphyrinogen IX. Coproporphyrinogen III + 2 S-Adenosyl-L-methionine <=> Protoporphyrinogen IX + 2 CO2 + 2 L-Methionine + 2 5'-Deoxyadenosine (R06895, EC 1.3.98.3). Catalysed by oxygen-independent coproporphyrinogen III oxidase: CNY62_09605.
9) Protoporphyrinogen IX <=> Protoporphyrin. Protoporphyrinogen IX + 3 Oxygen <=> Protoporphyrin + 3 Hydrogen peroxide (R03222, EC 1.3.3.4). Catalysed by protoporphyrinogen/coproporphyrinogen III oxidase: hemG (CNY62_03860).
10) Protoporphyrin <=> Heme. Protoporphyrin + Fe2+ <=> Heme + 2 H+ (R00310, EC 4.98.1.1). Catalysed by protoporphyrin/coproporphyrin ferrochelatase: hemH (CNY62_03865).

[Lysine biosynthesis, DAP aminotransferase pathway, aspartate => lysine (module M00527, partly present)]
1) L-Aspartate <=> 4-Phospho-L-aspartate. Reaction R00480 (CNY62_02760, CNY62_12435), as in step 1 of module M00018.
2) 4-Phospho-L-aspartate <=> L-Aspartate 4-semialdehyde. Reaction R02291 (CNY62_12440), as in step 2 of module M00018.
3) L-Aspartate 4-semialdehyde <=> (2S,4S)-4-Hydroxy-2,3,4,5-tetrahydrodipicolinate. L-Aspartate 4-semialdehyde + Pyruvate <=> (2S,4S)-4-Hydroxy-2,3,4,5-tetrahydrodipicolinate + H2O (R10147, EC 4.3.3.7). Catalysed by 4-hydroxy-tetrahydrodipicolinate synthase: CNY62_12430.
4) (2S,4S)-4-Hydroxy-2,3,4,5-tetrahydrodipicolinate <=> 2,3,4,5-Tetrahydrodipicolinate. 2,3,4,5-Tetrahydrodipicolinate + NAD+ + H2O <=> (2S,4S)-4-Hydroxy-2,3,4,5-tetrahydrodipicolinate + NADH + H+ (R04198, EC 1.17.1.8). Catalysed by 4-hydroxy-tetrahydrodipicolinate reductase: CNY62_10605. Alternatively: 2,3,4,5-Tetrahydrodipicolinate + NADP+ + H2O <=> (2S,4S)-4-Hydroxy-2,3,4,5-tetrahydrodipicolinate + NADPH + H+ (R04199, EC 1.17.1.8). Catalysed by 4-hydroxy-tetrahydrodipicolinate reductase: CNY62_10605.
5) 2,3,4,5-Tetrahydrodipicolinate <=> LL-2,6-Diaminoheptanedioate. Reaction R07613. No gene is listed for this step.
6) LL-2,6-Diaminoheptanedioate <=> meso-2,6-Diaminoheptanedioate (R02735, EC 5.1.1.7). Catalysed by diaminopimelate epimerase: CNY62_02135.
7) meso-2,6-Diaminoheptanedioate <=> L-Lysine. meso-2,6-Diaminoheptanedioate <=> L-Lysine + CO2 (R00451, EC 4.1.1.20). Catalysed by diaminopimelate decarboxylase: lysA (CNY62_09725).

[C5 isoprenoid biosynthesis, mevalonate pathway (module M00095, partly present)]
1) Acetyl-CoA <=> Acetoacetyl-CoA. 2 Acetyl-CoA <=> CoA + Acetoacetyl-CoA (R00238, EC 2.3.1.9). Catalysed by acetyl-CoA C-acetyltransferase: CNY62_01720, CNY62_09120.
2) Acetoacetyl-CoA + Acetyl-CoA <=> (S)-3-Hydroxy-3-methylglutaryl-CoA. (S)-3-Hydroxy-3-methylglutaryl-CoA + CoA <=> Acetyl-CoA + H2O + Acetoacetyl-CoA (R01978, EC 2.3.3.10). Catalysed by hydroxymethylglutaryl-CoA synthase: CNY62_01715.
3) (S)-3-Hydroxy-3-methylglutaryl-CoA <=> (R)-Mevalonate. Reaction R02082. No gene is listed for this step.
4) (R)-Mevalonate <=> (R)-5-Phosphomevalonate. ATP + (R)-Mevalonate <=> ADP + (R)-5-Phosphomevalonate (R02245, EC 2.7.1.36). Catalysed by mevalonate kinase: mvk (CNY62_05480).
5) (R)-5-Phosphomevalonate <=> (R)-5-Diphosphomevalonate. ATP + (R)-5-Phosphomevalonate <=> ADP + (R)-5-Diphosphomevalonate (R03245, EC 2.7.4.2). Catalysed by phosphomevalonate kinase: CNY62_05490.
6) (R)-5-Diphosphomevalonate <=> Isopentenyl diphosphate. ATP + (R)-5-Diphosphomevalonate <=> ADP + Orthophosphate + Isopentenyl diphosphate + CO2 (R01121, EC 4.1.1.33). Catalysed by diphosphomevalonate decarboxylase: mvaD (CNY62_05485).
7) Isopentenyl diphosphate <=> Dimethylallyl diphosphate (R01123, EC 5.3.3.2). Catalysed by isopentenyl-diphosphate Delta-isomerase: CNY62_02855.

[C5 isoprenoid biosynthesis, non-mevalonate pathway (module M00096, partly present)]
1) D-Glyceraldehyde 3-phosphate + Pyruvate <=> 1-Deoxy-D-xylulose 5-phosphate. Pyruvate + D-Glyceraldehyde 3-phosphate <=> 1-Deoxy-D-xylulose 5-phosphate + CO2 (R05636, EC 2.2.1.7). Catalysed by 1-deoxy-D-xylulose-5-phosphate synthase: dxs (CNY62_09565).
2) 1-Deoxy-D-xylulose 5-phosphate <=> 2-C-Methyl-D-erythritol 4-phosphate. 2-C-Methyl-D-erythritol 4-phosphate + NADP+ <=> 1-Deoxy-D-xylulose 5-phosphate + NADPH + H+ (R05688, EC 1.1.1.267). Catalysed by 1-deoxy-D-xylulose-5-phosphate reductoisomerase: CNY62_12625.
3) 2-C-Methyl-D-erythritol 4-phosphate <=> 4-(Cytidine 5'-diphospho)-2-C-methyl-D-erythritol. 2-C-Methyl-D-erythritol 4-phosphate + CTP <=> 4-(Cytidine 5'-diphospho)-2-C-methyl-D-erythritol + Diphosphate (R05633, EC 2.7.7.60). Catalysed by 2-C-methyl-D-erythritol 4-phosphate cytidylyltransferase: ispD (CNY62_06345).
4) 4-(Cytidine 5'-diphospho)-2-C-methyl-D-erythritol <=> 2-Phospho-4-(cytidine 5'-diphospho)-2-C-methyl-D-erythritol. 4-(Cytidine 5'-diphospho)-2-C-methyl-D-erythritol + ATP <=> 2-Phospho-4-(cytidine 5'-diphospho)-2-C-methyl-D-erythritol + ADP (R05634, EC 2.7.1.148). Catalysed by 4-diphosphocytidyl-2-C-methyl-D-erythritol kinase: CNY62_06145.
5) 2-Phospho-4-(cytidine 5'-diphospho)-2-C-methyl-D-erythritol <=> 2-C-Methyl-D-erythritol 2,4-cyclodiphosphate. 2-Phospho-4-(cytidine 5'-diphospho)-2-C-methyl-D-erythritol <=> 2-C-Methyl-D-erythritol 2,4-cyclodiphosphate + CMP (R05637, EC 4.6.1.12). Catalysed by 2-C-methyl-D-erythritol 2,4-cyclodiphosphate synthase: CNY62_06350.
6) 2-C-Methyl-D-erythritol 2,4-cyclodiphosphate <=> 1-Hydroxy-2-methyl-2-butenyl 4-diphosphate. Reaction R08689 or R10859. No gene is listed for this step.
7) 1-Hydroxy-2-methyl-2-butenyl 4-diphosphate <=> Isopentenyl diphosphate. Reaction R05884. No gene is listed for this step.
8) Isopentenyl diphosphate <=> Dimethylallyl diphosphate. Reaction R01123 (CNY62_02855), as in step 7 of module M00095.

[Ornithine-ammonia cycle (module M00978, partly present)]
1) Ammonia <=> L-Glutamine. ATP + L-Glutamate + Ammonia <=> ADP + Orthophosphate + L-Glutamine (R00253, EC 6.3.1.2). Catalysed by glutamine synthetase: glnA (CNY62_12180).
2) L-Glutamine <=> Carbamoyl phosphate. 2 ATP + L-Glutamine + HCO3- + H2O <=> 2 ADP + Orthophosphate + L-Glutamate + Carbamoyl phosphate (R00575, EC 6.3.5.5). Catalysed by carbamoyl-phosphate synthase large subunit: CNY62_11655; carbamoyl-phosphate synthase small subunit: CNY62_11650.
3) Carbamoyl phosphate <=> L-Citrulline. Carbamoyl phosphate + L-Ornithine <=> Orthophosphate + L-Citrulline (R01398, EC 2.1.3.3). Catalysed by ornithine carbamoyltransferase: argF (CNY62_06785).
4) L-Citrulline <=> N-(L-Arginino)succinate. ATP + L-Citrulline + L-Aspartate <=> AMP + Diphosphate + N-(L-Arginino)succinate (R01954, EC 6.3.4.5). Catalysed by argininosuccinate synthase: CNY62_01810.
5) N-(L-Arginino)succinate <=> L-Arginine. N-(L-Arginino)succinate <=> Fumarate + L-Arginine (R01086, EC 4.3.2.1). Catalysed by argininosuccinate lyase: argH (CNY62_01815).
6) L-Arginine <=> CO2 + Ammonia. Reaction R13308. No gene is listed for this step.

[Phenylalanine biosynthesis, chorismate => phenylpyruvate => phenylalanine (module M00024, partly present)]
1) Chorismate <=> Prephenate (R01715, EC 5.4.99.5). Catalysed by chorismate mutase: aroH (CNY62_09860); 3-deoxy-7-phosphoheptulonate synthase / chorismate mutase: CNY62_10240.
2) Prephenate <=> Phenylpyruvate. Prephenate <=> Phenylpyruvate + H2O + CO2 (R01373, EC 4.2.1.51). Catalysed by prephenate dehydratase: CNY62_01160.
3) Phenylpyruvate <=> L-Phenylalanine. L-Phenylalanine + 2-Oxoglutarate <=> Phenylpyruvate + L-Glutamate (R00694, EC 2.6.1.1, 2.6.1.9). Catalysed by aspartate aminotransferase: CNY62_10655; histidinol-phosphate aminotransferase: CNY62_00070.

[Further reactions]
(S)-3-Hydroxy-3-methylglutaryl-CoA <=> (R)-Mevalonate. (R)-Mevalonate + CoA + 2 NAD+ <=> (S)-3-Hydroxy-3-methylglutaryl-CoA + 2 NADH + 2 H+ (R02081, EC 1.1.1.88). Catalysed by hydroxymethylglutaryl-CoA reductase: CNY62_01725.
Hydrogen peroxide <=> Oxygen. 2 Hydrogen peroxide <=> Oxygen + 2 H2O (R00009, EC 1.11.1.6). Catalysed by catalase: CNY62_08545.
Glycine <=> L-Serine. 5,10-Methylenetetrahydrofolate + Glycine + H2O <=> Tetrahydrofolate + L-Serine (R00945, EC 2.1.2.1). Catalysed by glycine hydroxymethyltransferase: CNY62_06865.
Hydroxypyruvate <=> D-Glycerate. D-Glycerate + NAD+ <=> Hydroxypyruvate + NADH + H+ (R01388, EC 1.1.1.29, 1.1.1.81). Catalysed by glycerate dehydrogenase: CNY62_12065; glyoxylate/hydroxypyruvate/2-ketogluconate reductase: CNY62_03675.
Hydroxypyruvate <=> D-Glycerate. D-Glycerate + NADP+ <=> Hydroxypyruvate + NADPH + H+ (R01392, EC 1.1.1.79, 1.1.1.81). Catalysed by glyoxylate/hydroxypyruvate/2-ketogluconate reductase: CNY62_03675.
Glycine <=> Ammonia. Glycine + Tetrahydrofolate + NAD+ <=> 5,10-Methylenetetrahydrofolate + Ammonia + CO2 + NADH + H+ (R01221, EC 1.4.1.27). Catalysed by glycine cleavage system P protein (glycine dehydrogenase) subunit 1: CNY62_01740; glycine cleavage system P protein (glycine dehydrogenase) subunit 2: CNY62_01735; dihydrolipoyl dehydrogenase: lpdA (CNY62_01975), lpdA (CNY62_02650); glycine cleavage system T protein (aminomethyltransferase): gcvT (CNY62_01745); glycine cleavage system H protein: gcvH (CNY62_08195).
2-Methoxy-6-all-trans-polyprenyl-1,4-benzoquinol <=> 5-Methoxy-2-methyl-3-(all-trans-polyprenyl)benzene-1,4-diol. S-Adenosyl-L-methionine + 2-Methoxy-6-all-trans-polyprenyl-1,4-benzoquinol <=> S-Adenosyl-L-homocysteine + 5-Methoxy-2-methyl-3-(all-trans-polyprenyl)benzene-1,4-diol (R09737, EC 2.1.1.201). Catalysed by demethylmenaquinone methyltransferase / 2-methoxy-6-polyprenyl-1,4-benzoquinol methylase: CNY62_09830.
D-Fructose 6-phosphate <=> D-Mannose 6-phosphate. D-Mannose 6-phosphate <=> D-Fructose 6-phosphate (R00772, EC 5.3.1.8). Catalysed by mannose-6-phosphate isomerase: manA (CNY62_04425).
Anthraniloyl-CoA <=> 2-Methylquinolin-4-ol. Anthraniloyl-CoA + 2 Malonyl-CoA <=> 2-Methylquinolin-4-ol + 3 CO2 + 3 CoA (R12049, EC 2.3.1.-). Catalysed by acyl carrier protein: CNY62_00680, CNY62_11855.
Indoleglycerol phosphate <=> Indole. Indoleglycerol phosphate <=> Indole + D-Glyceraldehyde 3-phosphate (R02340, EC 4.2.1.20). Catalysed by tryptophan synthase alpha chain: CNY62_01170; tryptophan synthase beta chain: trpB.
L-Methionine <=> S-Adenosyl-L-methionine. Orthophosphate + Diphosphate + S-Adenosyl-L-methionine <=> ATP + L-Methionine + H2O (R00177, EC 2.5.1.6). Catalysed by S-adenosylmethionine synthetase: CNY62_11460.
Acetyl-CoA + Oxaloacetate <=> Citrate. Citrate + CoA <=> Acetyl-CoA + H2O + Oxaloacetate (R00351, EC 2.3.3.1). Catalysed by citrate synthase: CNY62_08805.
Citrate <=> cis-Aconitate. Citrate <=> cis-Aconitate + H2O (R01325, EC 4.2.1.3). Catalysed by aconitate hydratase: acnA (CNY62_12660).
cis-Aconitate <=> Isocitrate. Isocitrate <=> cis-Aconitate + H2O (R01900, EC 4.2.1.3). Catalysed by aconitate hydratase: acnA.
Fe-coproporphyrin III <=> Heme. Fe-coproporphyrin III + 2 Hydrogen peroxide <=> Heme + 2 CO2 + 4 H2O (R11522, EC 1.3.98.5). Catalysed by hydrogen peroxide-dependent heme synthase: CNY62_03870.
L-Arogenate <=> L-Phenylalanine. L-Arogenate <=> L-Phenylalanine + H2O + CO2 (R00691, EC 4.2.1.51). Catalysed by prephenate dehydratase: CNY62_01160.
L-Glutamate + L-Cysteine => gamma-L-Glutamyl-L-cysteine. ATP + L-Glutamate + L-Cysteine <=> ADP + Orthophosphate + gamma-L-Glutamyl-L-cysteine (R00894, EC 6.3.2.2). Catalysed by glutamate---cysteine ligase: CNY62_02680.
trans,trans-Farnesyl diphosphate <=> di-trans,poly-cis-Undecaprenyl diphosphate. trans,trans-Farnesyl diphosphate + 8 Isopentenyl diphosphate <=> di-trans,poly-cis-Undecaprenyl diphosphate + 8 Diphosphate (R06447, EC 2.5.1.31). Catalysed by undecaprenyl diphosphate synthase: CNY62_12635.
trans,trans-Farnesyl diphosphate <=> all-trans-Heptaprenyl diphosphate. trans,trans-Farnesyl diphosphate + 4 Isopentenyl diphosphate <=> all-trans-Heptaprenyl diphosphate + 4 Diphosphate (R09247, EC 2.5.1.30). Catalysed by heptaprenyl diphosphate synthase component 2: CNY62_09835.
Acyl-carrier protein + Malonyl-CoA <=> Malonyl-[acyl-carrier protein]. Malonyl-CoA + Acyl-carrier protein <=> CoA + Malonyl-[acyl-carrier protein] (R01626, EC 2.3.1.39). Catalysed by [acyl-carrier-protein] S-malonyltransferase: fabD (CNY62_11845).
Acetyl-CoA <=> Malonyl-CoA. ATP + Acetyl-CoA + HCO3- <=> ADP + Orthophosphate + Malonyl-CoA (R00742, EC 6.4.1.2). Catalysed by acetyl-CoA carboxylase, biotin carboxylase subunit: accC (CNY62_01670); acetyl-CoA carboxylase carboxyl transferase subunit alpha: CNY62_08780; acetyl-CoA carboxylase carboxyl transferase subunit beta: CNY62_08775; acetyl-CoA carboxylase biotin carboxyl carrier protein: accB (CNY62_01675).
Acetaldehyde <=> Acetate. Acetaldehyde + NAD+ + H2O <=> Acetate + NADH + H+ (R00710, EC 1.2.1.3). Catalysed by aldehyde dehydrogenase (NAD+): CNY62_03440, CNY62_05805.
Acetate <=> Acetyl-CoA. ATP + Acetate + CoA <=> AMP + Diphosphate + Acetyl-CoA (R00235, EC 6.2.1.1). Catalysed by acetyl-CoA synthetase: CNY62_06000.
cis-beta-D-Glucosyl-2-hydroxycinnamate <=> cis-2-Hydroxycinnamate. cis-beta-D-Glucosyl-2-hydroxycinnamate + H2O <=> cis-2-Hydroxycinnamate + D-Glucose (R04998, EC 3.2.1.21). Catalysed by beta-glucosidase: CNY62_02925, CNY62_07675.
